Achromobacter xylosoxidans DC32_G1318 (cristalzucsd/Achromobacter_xylosoxidans): Transport, Outer Membrane Porin
Organism: Achromobacter xylosoxidans
92 reactions and 38 genes.
The model file names no subsystems; reactions are grouped by the subsystem or pathway that their identifiers have in BiGG, VMH, KEGG or MetaCyc, so a group may be only a fragment of its pathway.

1. Meso-2,6-Diaminoheptanedioate transport via diffusion (extracellular to periplasm) (26DAHtex)
   Meso-2,6-Diaminoheptanedioate [extracellular] <=> Meso-2,6-Diaminoheptanedioate [periplasm]
   Genes: fig|85698.284.peg.5653

2. Acetate transport via diffusion (extracellular to periplasm) (ACtex)
   Acetate [extracellular] <=> Acetate [periplasm]
   Genes: fig|85698.284.peg.4588

3. L-glutamate transport via diffusion (extracellular to periplasm) (GLUtex)
   L-Glutamate [extracellular] <=> L-Glutamate [periplasm]

4. Glycine transport via diffusion (extracellular to periplasm) (GLYtex)
   Glycine [extracellular] <=> Glycine [periplasm]

5. Glycerol transport via diffusion (extracellular to periplasm) (GLYCtex)
   Glycerol [extracellular] <=> Glycerol [periplasm]

6. Proton transport via diffusion (extracellular to periplasm) (Htex)
   H+ [extracellular] <=> H+ [periplasm]

7. H2O transport via diffusion (extracellular to periplasm) (H2Otex)
   H2O [extracellular] <=> H2O [periplasm]

8. D-galactonate transport via diffusion (extracellular to periplasm) (GALCTNtex)
   D-Galactonate [extracellular] <=> D-Galactonate [periplasm]
   Genes: fig|85698.284.peg.4180 or fig|85698.284.peg.796 or fig|85698.284.peg.2246 or fig|85698.284.peg.3531

9. D-glucosamine transport via diffusion (extracellular to periplasm) (GAMtex)
   D-Glucosamine [extracellular] <=> D-Glucosamine [periplasm]

10. Gamma-butyrobetaine transport via diffusion (extracellular to periplasm) (GBBTNtex)
   Gamma-butyrobetaine [extracellular] <=> Gamma-butyrobetaine [periplasm]
   Genes: fig|85698.284.peg.4642

11. L-lactate transport via diffusion (extracellular to periplasm) (L_LACtex)
   L-Lactate [extracellular] <=> L-Lactate [periplasm]

12. L-histidine transport via diffusion (extracellular to periplasm) (HIStex)
   L-Histidine [extracellular] <=> L-Histidine [periplasm]
   Genes: fig|85698.284.peg.5318

13. Hexanoate transport via diffusion (extracellular to periplasm) (HXAtex)
   Hexanoate (n-C6:0) [extracellular] <=> Hexanoate (n-C6:0) [periplasm]

14. Hypoxanthine transport via diffusion (extracellular to periplasm) (HYXNtex)
   Hypoxanthine [extracellular] <=> Hypoxanthine [periplasm]

15. L-isoleucine transport via diffusion (extracellular to periplasm) (ILEtex)
   L-Isoleucine [extracellular] <=> L-Isoleucine [periplasm]

16. Inositol transport via diffusion (extracellular to periplasm) (INSTtex)
   Myo-Inositol [extracellular] <=> Myo-Inositol [periplasm]
   Genes: fig|85698.284.peg.5322

17. Potassium transport via diffusion (extracellular to periplasm) (Ktex)
   Potassium [extracellular] <=> Potassium [periplasm]

18. D-gluconate transport via diffusion (extracellular to periplasm) (GLCNtex)
   D-Gluconate [extracellular] <=> D-Gluconate [periplasm]

19. L-glutamine transport via diffusion (extracellular to periplasm) (GLNtex)
   L-Glutamine [extracellular] <=> L-Glutamine [periplasm]

20. Oxygen transport via diffusion (extracellular to periplasm) (O2tex)
   O2 [extracellular] <=> O2 [periplasm]

21. L-aspartate transport via diffusion (extracellular to periplasm) (ASPtex)
   L-Aspartate [extracellular] <=> L-Aspartate [periplasm]

22. L-phenylalanine transport via diffusion (extracellular to periplasm) (PHEtex)
   L-Phenylalanine [extracellular] <=> L-Phenylalanine [periplasm]

23. Phosphate transport via diffusion (extracellular to periplasm) (PItex)
   Phosphate [extracellular] <=> Phosphate [periplasm]

24. L-lysine transport via diffusion (extracellular to periplasm) (LYStex)
   L-Lysine [extracellular] <=> L-Lysine [periplasm]

25. D-fructose transport via diffusion (extracellular to periplasm) (FRUtex)
   D-Fructose [extracellular] <=> D-Fructose [periplasm]

26. Fumarate transport via diffusion (extracellular to periplasm) (FUMtex)
   Fumarate [extracellular] <=> Fumarate [periplasm]

27. Iron (II) transport via diffusion (extracellular to periplasm) (FE2tex)
   Fe2+ [extracellular] <=> Fe2+ [periplasm]
   Genes: fig|85698.284.peg.2895 or fig|85698.284.peg.4452

28. Nitrite transport via diffusion (extracellular to periplasm) (NO2tex)
   Nitrite [extracellular] <=> Nitrite [periplasm]
   Genes: fig|85698.284.peg.2671 or fig|85698.284.peg.2670

29. Pantothenate transport via diffusion (extracellular to periplasm) (PNTOtex)
   (R)-Pantothenate [extracellular] <=> (R)-Pantothenate [periplasm]

30. Urea transport via diffusion (extracellular to periplasm) (UREAtex)
   Urea [extracellular] <=> Urea [periplasm]

31. L-valine transport via diffusion (extracellular to periplasm) (VALtex)
   L-Valine [extracellular] <=> L-Valine [periplasm]

32. Phosphonate transport via diffusion (extracellular to periplasm) (PPTtex)
   Phosphonate [extracellular] <=> Phosphonate [periplasm]
   Genes: fig|85698.284.peg.3208

33. L-serine transport via diffusion (extracellular to periplasm) (SERtex)
   L-Serine [extracellular] <=> L-Serine [periplasm]

34. Nitric oxide transport via diffusion (extracellular to periplasm) (NOtex)
   Nitric oxide [extracellular] <=> Nitric oxide [periplasm]

35. Nitrious oxide transport via diffusion (extracellular to periplasm) (N2Otex)
   Nitrous oxide [extracellular] <=> Nitrous oxide [periplasm]

36. Phenethylamine transport via diffusion (extracellular to periplasm) (PEAMNtex)
   Phenethylamine [extracellular] <=> Phenethylamine [periplasm]

37. Sulfite transport via diffusion (extracellular to periplasm) (SO3tex)
   Sulfite [extracellular] <=> Sulfite [periplasm]
   Genes: fig|85698.284.peg.1445

38. Sulfate transport via diffusion (extracellular to periplasm) (SO4tex)
   Sulfate [extracellular] <=> Sulfate [periplasm]

39. Succinate transport via diffusion (extracellular to periplasm) (SUCCtex)
   Succinate [extracellular] <=> Succinate [periplasm]

40. Citrate transport via diffusion (extracellular to periplasm) (CITtex)
   Citrate [extracellular] <=> Citrate [periplasm]
   Genes: fig|85698.284.peg.4741

41. D-methionine transport via diffusion (extracellular to periplasm) (METDtex)
   D-Methionine [extracellular] <=> D-Methionine [periplasm]
   Genes: fig|85698.284.peg.5751 or fig|85698.284.peg.5481

42. L-methionine transport via diffusion (extracellular to periplasm) (METtex)
   L-Methionine [extracellular] <=> L-Methionine [periplasm]

43. Sodium transport via diffusion (extracellular to periplasm) (NAtex)
   Sodium [extracellular] <=> Sodium [periplasm]
   Genes: fig|85698.284.peg.1203

44. Molybdate transport via diffusion (extracellular to periplasm) (MOBDtex)
   Molybdate [extracellular] <=> Molybdate [periplasm]
   Genes: fig|85698.284.peg.1248

45. Nickel transport via diffusion (extracellular to periplasm) (NI2tex)
   Nickel [extracellular] <=> Nickel [periplasm]

46. Nicotinic acid transport via diffusion (extracellular to periplasm) (NACtex)
   Nicotinate [extracellular] <=> Nicotinate [periplasm]

47. Ammonia transport via diffusion (extracellular to periplasm) (NH4tex)
   Ammonium [extracellular] <=> Ammonium [periplasm]

48. Hydrogen peroxide transport via diffusion (external) (H2O2tex)
   Hydrogen peroxide [extracellular] <=> Hydrogen peroxide [periplasm]

49. Adenine transport via diffusion (extracellular to periplasm) (ADEtex)
   Adenine [extracellular] <=> Adenine [periplasm]
   Genes: fig|85698.284.peg.1078

50. L-alanine transport via diffusion (extracellular to periplasm) (ALAtex)
   L-Alanine [extracellular] <=> L-Alanine [periplasm]

51. L-arabinose transport via diffusion (extracellular to periplasm) (ARBtex)
   L-Arabinose [extracellular] <=> L-Arabinose [periplasm]
   Genes: fig|85698.284.peg.4401

52. L-ascorbate transport via diffusion (extracellular to periplasm) (ASCBtex)
   L-Ascorbate [extracellular] <=> L-Ascorbate [periplasm]

53. Butyrate transport via diffusion (extracellular to periplasm) (BUTtex)
   Butyrate (n-C4:0) [extracellular] <=> Butyrate (n-C4:0) [periplasm]

54. Iron (III) transport via diffusion (extracellular to periplasm) (FE3tex)
   Iron (Fe3+) [extracellular] <=> Iron (Fe3+) [periplasm]

55. Magnesium (Mg+2) transport via diffusion (extracellular to periplasm) (MG2tex)
   Magnesium [extracellular] <=> Magnesium [periplasm]
   Genes: fig|85698.284.peg.3800

56. Zinc (Zn+2) transport via diffusion (extracellular to periplasm) (Zn2tex)
   Zinc [extracellular] <=> Zinc [periplasm]

57. Cadmium (Cd+2) transport via diffusion (extracellular to periplasm) (CD2tex)
   Cadmium [extracellular] <=> Cadmium [periplasm]
   Genes: fig|85698.284.peg.711

58. CO2 transport via diffusion (extracellular to periplasm) (CO2tex)
   CO2 [extracellular] <=> CO2 [periplasm]

59. Cobalt (Co+2) transport via diffusion (extracellular to periplasm) (COBALT2tex)
   Co2+ [extracellular] <=> Co2+ [periplasm]

60. Cytosine transport via diffusion (extracellular to periplasm) (CSNtex)
   Cytosine [extracellular] <=> Cytosine [periplasm]

61. Xanthosine transport via diffusion (extracellular to periplasm) (XTSNtex)
   Xanthosine [extracellular] <=> Xanthosine [periplasm]
   Genes: fig|85698.284.peg.4083

62. L-cysteine transport via diffusion (extracellular to periplasm) (CYStex)
   L-Cysteine [extracellular] <=> L-Cysteine [periplasm]

63. H2s transport via diffusion (extracellular to periplasm) (H2Stex)
   Hydrogen sulfide [extracellular] <=> Hydrogen sulfide [periplasm]

64. CMP transport via diffusion (extracellular to periplasm) (CMPtex)
   CMP [extracellular] <=> CMP [periplasm]
   Genes: fig|85698.284.peg.1222 or fig|85698.284.peg.2647 or fig|85698.284.peg.1353 or fig|85698.284.peg.1674

65. Copper (Cu+2) transport via diffusion (extracellular to periplasm) (CU2tex)
   Copper [extracellular] <=> Copper [periplasm]

66. Chloride (Cl-1) transport via diffusion (extracellular to periplasm) (CLtex)
   Chloride [extracellular] <=> Chloride [periplasm]

67. Manganese (Mn+2) transport via diffusion (extracellular to periplasm) (MNtex)
   Manganese [extracellular] <=> Manganese [periplasm]

68. Superoxide anion transport via diffusion (extracellular to periplasm) (O2Stex)
   Superoxide anion [extracellular] <=> Superoxide anion [periplasm]
   Genes: fig|85698.284.peg.1160

69. O-Acetyl-L-serine transport via diffusion (extracellular to periplasm) (ACSERtex)
   O-Acetyl-L-serine [extracellular] <=> O-Acetyl-L-serine [periplasm]
   Genes: fig|85698.284.peg.4466 or fig|85698.284.peg.5453

70. Malate transport via diffusion (extracellular to periplasm) (MALtex)
   L-Malate [extracellular] <=> L-Malate [periplasm]

71. Thiamine transport via diffusion (extracellular to periplasm) (THMtex)
   Thiamin [extracellular] <=> Thiamin [periplasm]

72. L-proline transport via diffusion (extracellular to periplasm) (PROtex)
   L-Proline [extracellular] <=> L-Proline [periplasm]

73. L-asparagine transport via diffusion (extracellular to periplasm) (ASNtex)
   L-Asparagine [extracellular] <=> L-Asparagine [periplasm]

74. Calcium (Ca+2) transport via diffusion (extracellular to periplasm) (CA2tex), EC 3.6.3.8
   Calcium [extracellular] <=> Calcium [periplasm]

75. L-galactonate transport via diffusion (extracellular to periplasm) (GALCTNLtex)
   L-Galactonate [extracellular] <=> L-Galactonate [periplasm]
   Genes: fig|85698.284.peg.4058

76. D-Malate transport via diffusion (extracellular to periplasm) (MALDtex)
   D-Malate [extracellular] <=> D-Malate [periplasm]

77. Tungstate transport via diffusion (extracellular to periplasm) (TUNGStex)
   Tungstate [extracellular] <=> Tungstate [periplasm]
   Genes: fig|85698.284.peg.3996

78. Methanol transport via diffusion (extracellular to periplasm) (MEOHtex)
   Methanol [extracellular] <=> Methanol [periplasm]

79. Tetracycline transport via diffusion (extracellular to periplasm) (TTRCYCtex)
   Tetracycline [extracellular] <=> Tetracycline [periplasm]
   Genes: fig|85698.284.peg.972

80. D-tartrate transport via diffusion (extracellular to periplasm) (TARTRDtex)
   D-tartrate [extracellular] <=> D-tartrate [periplasm]
   Genes: fig|85698.284.peg.1114

81. Biotin transport via diffusion (extracellular to periplasm) (BTNtex)
   Biotin [extracellular] <=> Biotin [periplasm]
   Genes: fig|85698.284.peg.493

82. Pyridoxal transport via diffusion (extracellular) (PYDXtex)
   Pyridoxal [extracellular] <=> Pyridoxal [periplasm]

83. Quinate transport via diffusion (extracellular to periplasm) (QUIN2tex)
   Quinate [extracellular] <=> Quinate [periplasm]
   Genes: fig|85698.284.peg.5914

84. Nitrate transport via diffusion (extracellular to periplasm) (NO3tex)
   Nitrate [extracellular] <=> Nitrate [periplasm]

85. Allantoin transport via diffusion (extracellular to periplasm) (ALLTNtex)
   Allantoin [extracellular] <=> Allantoin [periplasm]

86. Ornithine transport via diffusion (extracellular to periplasm) (ORNtex)
   Ornithine [extracellular] <=> Ornithine [periplasm]

87. (S)-Propane-1,2-diol transport via diffusion (extracellular to periplasm) (12PPDStex)
   (S)-Propane-1,2-diol [extracellular] <=> (S)-Propane-1,2-diol [periplasm]

88. Alpha-ketoglutarate transport via diffusion (extracellular to periplasm) (AKGtex)
   2-Oxoglutarate [extracellular] <=> 2-Oxoglutarate [periplasm]

89. Propionate transport via diffusion (PPAtex)
   Propionate (n-C3:0) [extracellular] <=> Propionate (n-C3:0) [periplasm]

90. L-threonine transport via diffusion (extracellular to periplasm) (THRtex)
   L-Threonine [extracellular] <=> L-Threonine [periplasm]

91. Acetoacetate transport via diffusion (extracellular to periplasm) (ACACtex)
   Acetoacetate [extracellular] <=> Acetoacetate [periplasm]

92. Pyruvate transport via diffusion (extracellular to periplasm) (PYRtex)
   Pyruvate [extracellular] <=> Pyruvate [periplasm]

Genes: fig|85698.284.peg.5653, fig|85698.284.peg.4588, fig|85698.284.peg.4180, fig|85698.284.peg.796, fig|85698.284.peg.2246, fig|85698.284.peg.3531, fig|85698.284.peg.4642, fig|85698.284.peg.5318, fig|85698.284.peg.5322, fig|85698.284.peg.2895, fig|85698.284.peg.4452, fig|85698.284.peg.2671, fig|85698.284.peg.2670, fig|85698.284.peg.3208, fig|85698.284.peg.1445, fig|85698.284.peg.4741, fig|85698.284.peg.5751, fig|85698.284.peg.5481, fig|85698.284.peg.1203, fig|85698.284.peg.1248, fig|85698.284.peg.1078, fig|85698.284.peg.4401, fig|85698.284.peg.3800, fig|85698.284.peg.711, fig|85698.284.peg.4083, fig|85698.284.peg.1222, fig|85698.284.peg.2647, fig|85698.284.peg.1353, fig|85698.284.peg.1674, fig|85698.284.peg.1160, fig|85698.284.peg.4466, fig|85698.284.peg.5453, fig|85698.284.peg.4058, fig|85698.284.peg.3996, fig|85698.284.peg.972, fig|85698.284.peg.1114, fig|85698.284.peg.493, fig|85698.284.peg.5914